Valine, leucine and isoleucine degradation in an organism or community that the file does not name
Subsystem of SRR9275562.asm1 (Gibbons-Lab/2021_microbiome_course_data), a genome-scale metabolic model of an organism or community that the file does not name. It holds 5 reactions and 4 genes.
The model file names no subsystems; reactions are grouped by the subsystem or pathway that their identifiers have in BiGG, VMH, KEGG or MetaCyc, so a group may be only a fragment of its pathway.

1. Methylcrotonoyl-CoA carboxylase, EC 6.4.1.4
   3-Methylbut-2-enoyl-CoA + ATP + Bicarbonate → 3-Methylglutaconyl-CoA + ADP + H+ + Phosphate  (cytosol)
   Genes: k141_40_7 or (k141_40_7 and k141_40_8)
   KEGG R04138; MetaNetX MNXR101411

2. Methylglutaconyl-CoA hydratase, EC 4.2.1.18
   3-Methylglutaconyl-CoA + H2O ⇌ Hydroxymethylglutaryl CoA  (cytosol)
   MetaNetX MNXR101513

3. 2-oxoisovalerate dehydrogenase (acylating; 4-methyl-2-oxopentaoate), EC 1.2.1.25
   4-Methyl-2-oxopentanoate + CoA + NAD+ ⇌ CO2 + Isovaleryl-CoA + NADH  (cytosol)
   Genes: k141_19_26 or k141_67_8
   Rhea 25177, 25178; KEGG R01651; MetaNetX MNXR102172

4. 2-oxoisovalerate dehydrogenase (acylating; 3-methyl-2-oxobutanoate), EC 1.2.1.25
   3-Methyl-2-oxobutanoate + CoA + NAD+ → CO2 + Isobutyryl-CoA + NADH  (cytosol)
   Genes: k141_19_26 or k141_67_8
   Rhea 13997, 13998; KEGG R01210; MetaNetX MNXR102173

5. 2-oxoisovalerate dehydrogenase (acylating; 3-methyl-2-oxopentanoate), EC 1.2.1.25
   (S)-3-Methyl-2-oxopentanoate + CoA + NAD+ → 2-Methylbutanoyl-CoA + CO2 + NADH  (cytosol)
   Genes: k141_19_26 or k141_67_8
   Rhea 30907, 30908; MetaNetX MNXR102174

Genes: k141_40_7, k141_40_8, k141_19_26, k141_67_8